One subsystem of Path2Models BMID000000142752, a genome-scale metabolic model of Chlamydia trachomatis serovar G (strain G/9301): 1 reaction.
The model assigns no subsystems; reactions are grouped by the KEGG pathway of their KEGG reaction, so a group may be only a fragment of its pathway. Arrows are two-way because the pipeline did not curate directions.

reaction | equation | compartment | EC | gene rule | PMID
Palmitoyl-CoA hydrolase | H2O + palmitoyl-CoA <-> H(+) + palmitate + CoA | intracellular | 3.1.2.2, 3.1.2.22 | - | -

Subsystem: Fatty acid elongation